A KEGG organism pathway
Organism: Plantactinospora sp. BC1 (Prokaryotes > Bacteria > Actinomycetota > Plantactinospora)
Derived from the reference map by orthology, which does not show that the pathway is active here.

## Reaction sequence 1
Step 1: D-Fructose 6-phosphate => D-Glucosamine 6-phosphate. L-Glutamine + D-Fructose 6-phosphate <=> L-Glutamate + D-Glucosamine 6-phosphate (R00768, EC 2.6.1.16). Catalysed by glutamine---fructose-6-phosphate transaminase (isomerizing): C6361_14440, glmS (C6361_32875).
Step 2: D-Glucosamine 6-phosphate <=> alpha-D-Glucosamine 1-phosphate. alpha-D-Glucosamine 1-phosphate <=> D-Glucosamine 6-phosphate (R02060, EC 5.4.2.10). Catalysed by phosphoglucosamine mutase: C6361_32845.
Step 3: alpha-D-Glucosamine 1-phosphate => N-Acetyl-alpha-D-glucosamine 1-phosphate. Acetyl-CoA + alpha-D-Glucosamine 1-phosphate <=> CoA + N-Acetyl-alpha-D-glucosamine 1-phosphate (R05332, EC 2.3.1.157). Catalysed by bifunctional UDP-N-acetylglucosamine pyrophosphorylase / glucosamine-1-phosphate N-acetyltransferase: glmU (C6361_12305).
Step 4: N-Acetyl-alpha-D-glucosamine 1-phosphate => UDP-N-acetyl-alpha-D-glucosamine. UTP + N-Acetyl-alpha-D-glucosamine 1-phosphate <=> Diphosphate + UDP-N-acetyl-alpha-D-glucosamine (R00416, EC 2.7.7.23). Catalysed by bifunctional UDP-N-acetylglucosamine pyrophosphorylase / glucosamine-1-phosphate N-acetyltransferase: glmU.
Step 5: UDP-N-acetyl-alpha-D-glucosamine => UDP-N-acetyl-3-(1-carboxyvinyl)-D-glucosamine. Phosphoenolpyruvate + UDP-N-acetyl-alpha-D-glucosamine <=> UDP-N-acetyl-3-(1-carboxyvinyl)-D-glucosamine + Orthophosphate (R00660, EC 2.5.1.7). Catalysed by UDP-N-acetylglucosamine 1-carboxyvinyltransferase: murA (C6361_20715), murA (C6361_35040).
Step 6: UDP-N-acetyl-3-(1-carboxyvinyl)-D-glucosamine => UDP-N-acetylmuramate. UDP-N-acetylmuramate + NAD+ <=> UDP-N-acetyl-3-(1-carboxyvinyl)-D-glucosamine + NADH + H+ (R03191, EC 1.3.1.98). Catalysed by UDP-N-acetylmuramate dehydrogenase: C6361_11440. Alternatively: UDP-N-acetylmuramate + NADP+ <=> UDP-N-acetyl-3-(1-carboxyvinyl)-D-glucosamine + NADPH + H+ (R03192, EC 1.3.1.98). Catalysed by UDP-N-acetylmuramate dehydrogenase: C6361_11440.

## Reaction sequence 2
Step 1: alpha-D-Glucose => alpha-D-Glucose 6-phosphate. ATP + alpha-D-Glucose <=> ADP + alpha-D-Glucose 6-phosphate (R01786, EC 2.7.1.2). Catalysed by glucokinase: C6361_08865, C6361_10835, C6361_13575, C6361_25190, C6361_34860. Alternatively: Polyphosphate + alpha-D-Glucose <=> Polyphosphate + alpha-D-Glucose 6-phosphate (R02189, EC 2.7.1.63). Catalysed by polyphosphate glucokinase: C6361_27235.
Step 2: alpha-D-Glucose 6-phosphate <=> D-Glucose 1-phosphate. D-Glucose 1-phosphate <=> alpha-D-Glucose 6-phosphate (R00959, EC 5.4.2.2). Catalysed by phosphoglucomutase: C6361_29110.
Step 3: D-Glucose 1-phosphate <=> UDP-glucose. UTP + D-Glucose 1-phosphate <=> Diphosphate + UDP-glucose (R00289, EC 2.7.7.9). Catalysed by UTP--glucose-1-phosphate uridylyltransferase: C6361_12130.

## Reaction sequence 3
Step 1: D-Fructose 6-phosphate <=> D-Mannose 6-phosphate. D-Mannose 6-phosphate <=> D-Fructose 6-phosphate (R00772, EC 5.3.1.8). Catalysed by mannose-6-phosphate isomerase: manA (C6361_13795).
Step 2: D-Mannose 6-phosphate <=> D-Mannose 1-phosphate (R01818, EC 5.4.2.8). Catalysed by phosphomannomutase: C6361_12610, C6361_13815.
Step 3: D-Mannose 1-phosphate <=> GDP-mannose. GTP + D-Mannose 1-phosphate <=> Diphosphate + GDP-mannose (R00885, EC 2.7.7.13). Catalysed by mannose-1-phosphate guanylyltransferase: C6361_20360.
Step 4: GDP-mannose => GDP-4-dehydro-6-deoxy-D-mannose. GDP-mannose <=> GDP-4-dehydro-6-deoxy-D-mannose + H2O (R00888, EC 4.2.1.47). Catalysed by GDPmannose 4,6-dehydratase: gmd (C6361_29175).
Step 5: GDP-4-dehydro-6-deoxy-D-mannose => GDP-4-amino-4,6-dideoxy-alpha-D-mannose. GDP-4-amino-4,6-dideoxy-alpha-D-mannose + 2-Oxoglutarate <=> GDP-4-dehydro-6-deoxy-D-mannose + L-Glutamate (R10460, EC 2.6.1.102). Catalysed by perosamine synthetase: C6361_29165.

## Reaction sequence 4
Step 1: alpha-D-Galactose => alpha-D-Galactose 1-phosphate. ATP + alpha-D-Galactose <=> ADP + alpha-D-Galactose 1-phosphate (R01092, EC 2.7.1.6). Catalysed by galactokinase: galK (C6361_12380).
Step 2: alpha-D-Galactose 1-phosphate <=> UDP-alpha-D-galactose. UDP-glucose + alpha-D-Galactose 1-phosphate <=> D-Glucose 1-phosphate + UDP-alpha-D-galactose (R00955, EC 2.7.7.12). Catalysed by UDPglucose--hexose-1-phosphate uridylyltransferase: galT (C6361_33260).

## Further reactions
- UDP-glucose => UDP-glucuronate. UDP-glucose + H2O + 2 NAD+ <=> UDP-glucuronate + 2 NADH + 2 H+ (R00286, EC 1.1.1.22). Catalysed by UDPglucose 6-dehydrogenase: C6361_20310.
- UDP-glucose <=> UDP-alpha-D-galactose (R00291, EC 5.1.3.2). Catalysed by UDP-glucose 4-epimerase: C6361_10780, C6361_11730, galE (C6361_12385), galE (C6361_15065), C6361_32105.
- UDP-N-acetyl-alpha-D-glucosamine <=> UDP-N-acetyl-D-mannosamine (R00420, EC 5.1.3.14). Catalysed by UDP-N-acetylglucosamine 2-epimerase (non-hydrolysing): C6361_28985.
- Chitin => N-Acetyl-D-glucosamine. Chitin + H2O <=> N-Acetyl-D-glucosamine + Chitin (R01206, EC 3.2.1.14). Catalysed by chitinase: C6361_06350, C6361_06685, C6361_09635, C6361_14065, C6361_22985, C6361_34755.
- N-Acetyl-D-glucosamine 6-phosphate => D-Glucosamine 6-phosphate. N-Acetyl-D-glucosamine 6-phosphate + H2O <=> D-Glucosamine 6-phosphate + Acetate (R02059, EC 3.5.1.25). Catalysed by N-acetylglucosamine-6-phosphate deacetylase: nagA (C6361_10830).
- Chitin => Chitobiose. Chitin + H2O <=> Chitobiose + Chitin (R02334, EC 3.2.1.14). Catalysed by chitinase: C6361_06350, C6361_06685, C6361_09635, C6361_14065, C6361_22985, C6361_34755.
- Chitobiose => N-Acetyl-D-glucosamine. Chitobiose + H2O <=> 2 N-Acetyl-D-glucosamine (R00022, EC 3.2.1.52). Catalysed by beta-N-acetylhexosaminidase: C6361_23725, C6361_25910, C6361_33345, C6361_33830, C6361_35400; hexosaminidase: C6361_08180, C6361_22255, C6361_31395.
- N-Acetylmuramic acid 6-phosphate <=> N-Acetyl-D-glucosamine 6-phosphate. (R)-Lactate + N-Acetyl-D-glucosamine 6-phosphate <=> N-Acetylmuramic acid 6-phosphate + H2O (R08555, EC 4.2.1.126). Catalysed by N-acetylmuramic acid 6-phosphate etherase: C6361_21290.
- alpha-D-Glucose 6-phosphate <=> beta-D-Fructose 6-phosphate (R02740, EC 5.3.1.9). Catalysed by glucose-6-phosphate isomerase: C6361_24585; glucose-6-phosphate isomerase, archaeal: C6361_30545.
- alpha-D-Glucose 6-phosphate <=> D-Fructose 6-phosphate (R13199, EC 5.3.1.9). Catalysed by glucose-6-phosphate isomerase: C6361_24585; glucose-6-phosphate isomerase, archaeal: C6361_30545.
- D-Glucose 1-phosphate <=> ADP-glucose. ATP + D-Glucose 1-phosphate <=> Diphosphate + ADP-glucose (R00948, EC 2.7.7.27). Catalysed by glucose-1-phosphate adenylyltransferase: glgC (C6361_29105).
- D-Glucose 1-phosphate => dTDP-glucose. dTTP + D-Glucose 1-phosphate <=> Diphosphate + dTDP-glucose (R02328, EC 2.7.7.24). Catalysed by glucose-1-phosphate thymidylyltransferase: rfbA (C6361_03185).
- 1,4-beta-D-Xylan => D-Xylose. D-Xylose + 1,4-beta-D-Xylan <=> 1,4-beta-D-Xylan + H2O (R01433, EC 3.2.1.37). Catalysed by xylan 1,4-beta-xylosidase: C6361_00645, C6361_02925.
- Arabinan => L-Arabinose. Arabinan + H2O <=> Arabinan + L-Arabinose (R01762, EC 3.2.1.55). Catalysed by alpha-L-arabinofuranosidase: C6361_05040; arabinoxylan arabinofuranohydrolase: C6361_00160.
- D-Fructose => D-Fructose 6-phosphate. ATP + D-Fructose <=> ADP + D-Fructose 6-phosphate (R00760, EC 2.7.1.4). Catalysed by fructokinase: C6361_24910.

Name of this pathway: Amino sugar and nucleotide sugar metabolism - Plantactinospora sp. BC1
KEGG pathway plab00520
Class: Metabolism > Glycan biosynthesis and metabolism

## Modules complete in this genome
- UDP-Glc biosynthesis, Glc => UDP-Glc (M00549)
- UDP-Gal biosynthesis, Gal => UDP-Gal (M00554)
- UDP-GlcNAc biosynthesis, prokaryotes, Fru-6P => UDP-GlcNAc (M00909)
- UDP-MurNAc biosynthesis, Fru-6P => UDP-MurNAc (M00995)
- GDP-D-Rha4N biosynthesis, Fru-6P => GDP-D-Rha4N (M01006)
- GDP-Man biosynthesis, Fru-6P => GDP-Man (M01000)
